Pathway: Terpenoid backbone biosynthesis - Burkholderia pseudomallei 668
KEGG pathway bpd00900
Organism: Burkholderia pseudomallei 668 (Prokaryotes > Bacteria > Betaproteobacteria > Burkholderia)
Projected from a reference pathway through KEGG orthologs, so not all of it need apply to this organism.
Class: Metabolism > Metabolism of terpenoids and polyketides

C5 isoprenoid biosynthesis, non-mevalonate pathway (module M00096, partly present)
1) D-Glyceraldehyde 3-phosphate + Pyruvate <=> 1-Deoxy-D-xylulose 5-phosphate. Pyruvate + D-Glyceraldehyde 3-phosphate <=> 1-Deoxy-D-xylulose 5-phosphate + CO2 (R05636, EC 2.2.1.7). Catalysed by 1-deoxy-D-xylulose-5-phosphate synthase: dxs (BURPS668_A2534).
2) 1-Deoxy-D-xylulose 5-phosphate => 2-C-Methyl-D-erythritol 4-phosphate. 2-C-Methyl-D-erythritol 4-phosphate + NADP+ <=> 1-Deoxy-D-xylulose 5-phosphate + NADPH + H+ (R05688, EC 1.1.1.267). Catalysed by 1-deoxy-D-xylulose-5-phosphate reductoisomerase: dxr (BURPS668_2431).
3) 2-C-Methyl-D-erythritol 4-phosphate => 4-(Cytidine 5'-diphospho)-2-C-methyl-D-erythritol. 2-C-Methyl-D-erythritol 4-phosphate + CTP <=> 4-(Cytidine 5'-diphospho)-2-C-methyl-D-erythritol + Diphosphate (R05633, EC 2.7.7.60). Catalysed by 2-C-methyl-D-erythritol 4-phosphate cytidylyltransferase: ispD (BURPS668_2358).
4) 4-(Cytidine 5'-diphospho)-2-C-methyl-D-erythritol => 2-Phospho-4-(cytidine 5'-diphospho)-2-C-methyl-D-erythritol. 4-(Cytidine 5'-diphospho)-2-C-methyl-D-erythritol + ATP <=> 2-Phospho-4-(cytidine 5'-diphospho)-2-C-methyl-D-erythritol + ADP (R05634, EC 2.7.1.148). Catalysed by 4-diphosphocytidyl-2-C-methyl-D-erythritol kinase: ispE (BURPS668_0571).
5) 2-Phospho-4-(cytidine 5'-diphospho)-2-C-methyl-D-erythritol => 2-C-Methyl-D-erythritol 2,4-cyclodiphosphate. 2-Phospho-4-(cytidine 5'-diphospho)-2-C-methyl-D-erythritol <=> 2-C-Methyl-D-erythritol 2,4-cyclodiphosphate + CMP (R05637, EC 4.6.1.12). Catalysed by 2-C-methyl-D-erythritol 2,4-cyclodiphosphate synthase: ispF (BURPS668_2357).
6) 2-C-Methyl-D-erythritol 2,4-cyclodiphosphate => 1-Hydroxy-2-methyl-2-butenyl 4-diphosphate. 2-C-Methyl-D-erythritol 2,4-cyclodiphosphate + 2 Reduced ferredoxin <=> 1-Hydroxy-2-methyl-2-butenyl 4-diphosphate + H2O + 2 Oxidized ferredoxin (R08689, EC 1.17.7.1). Catalysed by (E)-4-hydroxy-3-methylbut-2-enyl-diphosphate synthase: ispG (BURPS668_2190). Alternatively: 1-Hydroxy-2-methyl-2-butenyl 4-diphosphate + H2O + Oxidized flavodoxin <=> 2-C-Methyl-D-erythritol 2,4-cyclodiphosphate + Reduced flavodoxin (R10859, EC 1.17.7.3). Catalysed by (E)-4-hydroxy-3-methylbut-2-enyl-diphosphate synthase: ispG.
7) 1-Hydroxy-2-methyl-2-butenyl 4-diphosphate => Isopentenyl diphosphate. 1-Hydroxy-2-methyl-2-butenyl 4-diphosphate + 2 Reduced ferredoxin + 2 H+ <=> Isopentenyl diphosphate + 2 Oxidized ferredoxin + H2O (R05884, EC 1.17.7.4). Catalysed by 4-hydroxy-3-methylbut-2-en-1-yl diphosphate reductase: ispH (BURPS668_0981), ispH (BURPS668_A3054).
8) Isopentenyl diphosphate <=> Dimethylallyl diphosphate. Reaction R01123. No gene is listed for this step.

C10-C20 isoprenoid biosynthesis, bacteria (module M00364, partly present)
1) Dimethylallyl diphosphate + Isopentenyl diphosphate => Geranyl diphosphate. Dimethylallyl diphosphate + Isopentenyl diphosphate <=> Diphosphate + Geranyl diphosphate (R01658, EC 2.5.1.1). Catalysed by farnesyl diphosphate synthase: ispA (BURPS668_A1720), ispA (BURPS668_A2535).
2) Geranyl diphosphate + Isopentenyl diphosphate => trans,trans-Farnesyl diphosphate. Geranyl diphosphate + Isopentenyl diphosphate <=> Diphosphate + trans,trans-Farnesyl diphosphate (R02003, EC 2.5.1.10). Catalysed by farnesyl diphosphate synthase: ispA.
3) trans,trans-Farnesyl diphosphate + Isopentenyl diphosphate => Geranylgeranyl diphosphate. Reaction R02061. No gene is listed for this step.

Further reactions
- Acetyl-CoA <=> Acetoacetyl-CoA. 2 Acetyl-CoA <=> CoA + Acetoacetyl-CoA (R00238, EC 2.3.1.9). Catalysed by acetyl-CoA C-acetyltransferase: bktB (BURPS668_2160), phbA (BURPS668_2165), BURPS668_0396, BURPS668_2292, BURPS668_0074.
- trans-Anhydromevalonate 5-phosphate => Isopentenyl phosphate. trans-Anhydromevalonate 5-phosphate <=> Isopentenyl phosphate + CO2 (R12895, EC 4.1.1.126). Catalysed by flavin prenyltransferase: ubiX (BURPS668_3593).
- 1-Hydroxy-2-methyl-2-butenyl 4-diphosphate => Dimethylallyl diphosphate. Dimethylallyl diphosphate + 2 Oxidized ferredoxin + H2O <=> 1-Hydroxy-2-methyl-2-butenyl 4-diphosphate + 2 Reduced ferredoxin + 2 H+ (R08210, EC 1.17.7.4). Catalysed by 4-hydroxy-3-methylbut-2-en-1-yl diphosphate reductase: ispH.
- trans,trans-Farnesyl diphosphate => di-trans,poly-cis-Undecaprenyl diphosphate. trans,trans-Farnesyl diphosphate + 8 Isopentenyl diphosphate <=> di-trans,poly-cis-Undecaprenyl diphosphate + 8 Diphosphate (R06447, EC 2.5.1.31). Catalysed by undecaprenyl diphosphate synthase: uppS (BURPS668_2433).
- trans,trans-Farnesyl diphosphate => all-trans-Octaprenyl diphosphate. trans,trans-Farnesyl diphosphate + 5 Isopentenyl diphosphate <=> all-trans-Octaprenyl diphosphate + 5 Diphosphate (R09248, EC 2.5.1.90). Catalysed by octaprenyl-diphosphate synthase: ispB (BURPS668_3491).
- S-Farnesyl protein => Protein C-terminal S-farnesyl-L-cysteine. S-Farnesyl protein + H2O <=> Protein C-terminal S-farnesyl-L-cysteine + Peptide (R09845, EC 3.4.24.84). Catalysed by STE24 endopeptidase: BURPS668_2849.
